Nucleotide Salvage Pathway in Megasphaera massiliensis NP3
Subsystem of EMBL GEMs Megasphaera massiliensis NP3, a genome-scale metabolic model of Megasphaera massiliensis NP3. It holds 82 reactions and 36 genes.
The model file names no subsystems; reactions are grouped by the subsystem or pathway that their identifiers have in BiGG, VMH, KEGG or MetaCyc, so a group may be only a fragment of its pathway.

reaction | equation | compartment | EC | gene rule | PMID
Adenylate kinase | AMP + ATP ⇌ 2 ADP | cytosol | 2.7.4.3 | UCI88_RS06645 | -
Adentylate kinase (GTP) | AMP + GTP ⇌ ADP + GDP | cytosol | 2.7.4.4 | UCI88_RS06645 | -
ATP amine hydrolysis (spontaneous) | ATP + H+ + H2O → ITP + Ammonium | cytosol | 3.5.4.18 | none (spontaneous) | -
Adentylate kinase (ITP) | AMP + ITP ⇌ ADP + IDP | cytosol | - | UCI88_RS06645 | -
Nucleoside-triphosphatase (ITP) | H2O + ITP → H+ + IDP + Phosphate | cytosol | 3.6.1.5 | WP_044504055.1 | -
Nucleoside triphosphate pyrophosphorylase (itp) | H2O + ITP → H+ + IMP + Diphosphate | cytosol | 3.6.1.8 | UCI88_RS01505 or WP_044504085.1 | -
5'-nucleotidase (IMP) | H2O + IMP → Inosine + Phosphate | cytosol | 3.1.3.5 | surE | -
Purine-nucleoside phosphorylase (Inosine) | Inosine + Phosphate ⇌ Hypoxanthine + Alpha-D-Ribose 1-phosphate | cytosol | 2.4.2.15 | WP_044504243.1 | -
Hypoxanthine dehydrogenase | H2O + Hypoxanthine + NAD+ → H+ + NADH + Xanthine | cytosol | 1.17.1.4 | WP_044503003.1 | -
Purine-nucleoside phosphorylase (Xanthosine) | Phosphate + Xanthosine ⇌ Alpha-D-Ribose 1-phosphate + Xanthine | cytosol | 2.4.2.1 | WP_044504243.1 | -
Purine-nucleoside phosphorylase (Adenosine) | Adenosine + Phosphate ⇌ Adenine + Alpha-D-Ribose 1-phosphate | cytosol | 2.4.2.1 | WP_044504243.1 | -
Adenine deaminase | Adenine + H+ + H2O → Hypoxanthine + Ammonium | cytosol | 3.5.4.2 | WP_044503754.1 or WP_044504107.1 | -
Hypoxanthine phosphoribosyltransferase (Hypoxanthine) | Hypoxanthine + 5-Phospho-alpha-D-ribose 1-diphosphate → IMP + Diphosphate | cytosol | 2.4.2.8 | hpt | -
Purine-nucleoside phosphorylase (Deoxyinosine) | Deoxyinosine + Phosphate ⇌ 2-Deoxy-D-ribose 1-phosphate + Hypoxanthine | cytosol | 2.4.2.4 | WP_044504243.1 | -
Deoxyuridine phosphorylase | Deoxyuridine + Phosphate ⇌ 2-Deoxy-D-ribose 1-phosphate + Uracil | cytosol | 2.4.2.4 | WP_044503637.1 | -
Purine-nucleoside phosphorylase (Deoxyadenosine) | Deoxyadenosine + Phosphate ⇌ 2-Deoxy-D-ribose 1-phosphate + Adenine | cytosol | 2.4.2.1 | WP_044504243.1 | -
Purine-nucleoside phosphorylase (Deoxyguanosine) | Deoxyguanosine + Phosphate ⇌ 2-Deoxy-D-ribose 1-phosphate + Guanine | cytosol | 2.4.2.4 | WP_044504243.1 | -
Thymidine phosphorylase | Phosphate + Thymidine ⇌ 2-Deoxy-D-ribose 1-phosphate + Thymine | cytosol | 2.4.2.4 | WP_044503637.1 | -
Guanine deaminase | Guanine + H+ + H2O → Ammonium + Xanthine | cytosol | 3.5.4.3 | WP_044503353.1 | -
Xanthine dehydrogenase | H2O + NAD+ + Xanthine → H+ + NADH + Urate | cytosol | 1.17.1.4 | WP_044503003.1 | -
Xanthine phosphoribosyltransferase | 5-Phospho-alpha-D-ribose 1-diphosphate + Xanthine → Diphosphate + Xanthosine 5'-phosphate | cytosol | 2.4.2.8 | UCI88_RS03900 | -
5'-nucleotidase (XMP) | H2O + Xanthosine 5'-phosphate → Phosphate + Xanthosine | cytosol | 3.1.3.5 | surE | -
Guanine phosphoribosyltransferase | Guanine + 5-Phospho-alpha-D-ribose 1-diphosphate → GMP + Diphosphate | cytosol | 2.4.2.8 | hpt | -
Guanylate kinase (GMP:ATP) | ATP + GMP ⇌ ADP + GDP | cytosol | 2.7.4.8 | gmk | -
5'-nucleotidase (GMP) | GMP + H2O → Guanosine + Phosphate | cytosol | 3.1.3.5 | surE | -
Purine-nucleoside phosphorylase (Guanosine) | Guanosine + Phosphate ⇌ Guanine + Alpha-D-Ribose 1-phosphate | cytosol | 2.4.2.15 | WP_044504243.1 | -
Pyrimidine-nucleoside phosphorylase (uracil) | Phosphate + Uridine ⇌ Alpha-D-Ribose 1-phosphate + Uracil | cytosol | 2.4.2.3 | WP_044503637.1 | -
Uracil phosphoribosyltransferase | 5-Phospho-alpha-D-ribose 1-diphosphate + Uracil → Diphosphate + UMP | cytosol | 2.4.2.9 | pyrR or upp | -
5'-nucleotidase (UMP) | H2O + UMP → Phosphate + Uridine | cytosol | 3.1.3.5 | surE | -
Uridine kinase  ATPUridine | ATP + Uridine → ADP + H+ + UMP | cytosol | 2.7.1.48 | WP_044504968.1 | -
UMP kinase | ATP + UMP ⇌ ADP + UDP | cytosol | 2.7.4.4 | WP_044503247.1 or pyrH | -
Uridine kinase (GTP:Uridine) | GTP + Uridine → GDP + H+ + UMP | cytosol | 2.7.1.48 | WP_044504968.1 | -
Adenine phosphoribosyltransferase | Adenine + 5-Phospho-alpha-D-ribose 1-diphosphate → AMP + Diphosphate | cytosol | 2.4.2.8 | WP_044503589.1 | -
Cytosine deaminase | Cytosine + H+ + H2O → Ammonium + Uracil | cytosol | 3.5.4.1 | WP_044503997.1 | -
Cytidylate kinase (CMP) | ATP + CMP ⇌ ADP + CDP | cytosol | 2.7.4.25 | WP_044503247.1 | -
Pyruvate kinase(4) | CDP + H+ + Phosphoenolpyruvate → CTP + Pyruvate | cytosol | 2.7.1.40 | WP_081651677.1 | -
Nucleoside-triphosphatase (CTP) | CTP + H2O → CDP + H+ + Phosphate | cytosol | 3.6.1.5 | WP_044504055.1 | -
Ribonucleoside-diphosphate reductase (CDP) | CDP + Reduced thioredoxin → DCDP + H2O + Oxidized thioredoxin | cytosol | 1.17.4.1 | WP_044502910.1 or UCI88_RS09340 | -
Cytidylate kinase (dCMP) | ATP + DCMP ⇌ ADP + DCDP | cytosol | 2.7.4.25 | WP_044503247.1 | -
Nucleoside triphosphate pyrophosphorylase (ctp) | CTP + H2O → CMP + H+ + Diphosphate | cytosol | 3.6.1.8 | WP_044504085.1 or UCI88_RS06695 | -
Ribonucleoside triphosphate reductase  CTP | CTP + Reduced thioredoxin → DCTP + H2O + Oxidized thioredoxin | cytosol | 1.17.4.2 | nrdD | -
DCTP deaminase | DCTP + H+ + H2O → DUTP + Ammonium | cytosol | 3.5.4.13 | dcd | -
DUTP diphosphatase | DUTP + H2O → DUMP + H+ + Diphosphate | cytosol | 3.6.1.23 | WP_044503632.1 or WP_044504085.1 or WP_044504694.1 or WP_044505244.1 | -
5'-nucleotidase (dUMP) | DUMP + H2O → Deoxyuridine + Phosphate | cytosol | 3.1.3.89 | surE | -
Deoxyuridine kinase (ATP:Deoxyuridine) | ATP + Deoxyuridine → ADP + DUMP + H+ | cytosol | 2.7.1.21 | - | -
Thymidylate synthase | DUMP + 5,10-Methylenetetrahydrofolate → 7,8-Dihydrofolate + DTMP | cytosol | 2.1.1.45 | WP_044503088.1 or UCI88_RS08100 | -
DTMP kinase | ATP + DTMP ⇌ ADP + DTDP | cytosol | 2.7.4.9 | WP_044505246.1 | -
Nucleoside-diphosphate kinase (ATP:dTDP) | ATP + DTDP ⇌ ADP + DTTP | cytosol | 2.7.4.6 | - | -
Nucleoside triphosphate pyrophosphorylase (dttp) | DTTP + H2O → DTMP + H+ + Diphosphate | cytosol | 3.6.1.19 | WP_044504085.1 or WP_044505244.1 | -
Uridylate kinase (dUMP) | ATP + DUMP ⇌ ADP + DUDP | cytosol | 2.7.4.9 | WP_044503247.1 or pyrH | -
Nucleoside triphosphate pyrophosphorylase (dctp) | DCTP + H2O → DCMP + H+ + Diphosphate | cytosol | 3.6.1.65 | WP_044504085.1 or UCI88_RS06695 or WP_044505244.1 | -
5'-nucleotidase (dCMP) | DCMP + H2O → Deoxycytidine + Phosphate | cytosol | 3.1.3.89 | surE | -
Deoxycytidine deaminase | Deoxycytidine + H+ + H2O → Deoxyuridine + Ammonium | cytosol | 3.5.4.5 | UCI88_RS08765 | -
GTP amine hydrolysis (spontaneous) | GTP + H+ + H2O → Ammonium + XTP | cytosol | - | none (spontaneous) | -
Nucleoside triphosphate pyrophosphorylase (xtp) | H2O + XTP → H+ + Diphosphate + Xanthosine 5'-phosphate | cytosol | 3.6.1.66 | UCI88_RS01505 | -
Nicotinate-nucleotide adenylyltransferase | ATP + H+ + Nicotinate D-ribonucleotide ⇌ Deamino-NAD+ + Diphosphate | cytosol | 2.7.7.18 | nadD | -
5'-nucleotidase (CMP) | CMP + H2O → Cytidine + Phosphate | cytosol | 3.1.3.91 | surE | -
Cytidine deaminase | Cytidine + H+ + H2O → Ammonium + Uridine | cytosol | 3.5.4.5 | UCI88_RS08765 | -
Cytidine kinase (GTP) | Cytidine + GTP → CMP + GDP + H+ | cytosol | 2.7.1.48 | WP_044504968.1 | -
5'-nucleotidase (AMP) | AMP + H2O → Adenosine + Phosphate | cytosol | 3.1.3.5 | surE | -
Adenosine kinase | Adenosine + ATP → ADP + AMP + H+ | cytosol | 2.7.1.74 | UCI88_RS06645 | -
Nucleoside-triphosphatase (GTP) | GTP + H2O → GDP + H+ + Phosphate | cytosol | 3.6.5.6 | WP_044504055.1 | -
Nucleoside triphosphate pyrophosphorylase (gtp) | GTP + H2O → GMP + H+ + Diphosphate | cytosol | 3.6.1.8 | WP_044504085.1 | -
Nucleoside triphosphate pyrophosphorylase (atp) | ATP + H2O → AMP + H+ + Diphosphate | cytosol | 3.6.1.8 | WP_044504085.1 | -
Pyruvate kinase(2) | H+ + Phosphoenolpyruvate + UDP → Pyruvate + UTP | cytosol | 2.7.1.40 | WP_081651677.1 | -
Nucleoside triphosphate pyrophosphorylase (utp) | H2O + UTP → H+ + Diphosphate + UMP | cytosol | 3.6.1.8 | WP_044504085.1 | -
Ribonucleoside triphosphate reductase  UTP | Reduced thioredoxin + UTP → DUTP + H2O + Oxidized thioredoxin | cytosol | 1.17.4.2 | nrdD | -
Pyruvate kinase(3) | GDP + H+ + Phosphoenolpyruvate → GTP + Pyruvate | cytosol | 2.7.1.40 | WP_081651677.1 | -
Ribonucleoside-diphosphate reductase (ADP) | ADP + Reduced thioredoxin → DADP + H2O + Oxidized thioredoxin | cytosol | 1.17.4.1 | WP_044502910.1 or UCI88_RS09340 | -
Deoxyadenylate kinase | ATP + DAMP ⇌ ADP + DADP | cytosol | 2.7.4.3 | WP_044504455.1 or UCI88_RS06645 | -
Ribonucleoside-diphosphate reductase (GDP) | GDP + Reduced thioredoxin → DGDP + H2O + Oxidized thioredoxin | cytosol | 1.17.4.1 | WP_044502910.1 or UCI88_RS09340 | -
Deoxyguanylate kinase (dGMP:ATP) | ATP + DGMP ⇌ ADP + DGDP | cytosol | 2.7.4.8 | gmk | -
Ribonucleoside-diphosphate reductase (UDP) | Reduced thioredoxin + UDP → DUDP + H2O + Oxidized thioredoxin | cytosol | 1.17.4.1 | WP_044502910.1 or UCI88_RS09340 | -
Ribonucleoside triphosphate reductase  ATP | ATP + Reduced thioredoxin → DATP + H2O + Oxidized thioredoxin | cytosol | 1.17.4.2 | nrdD | -
DATP amine hydrolysis (spontaneous) | DATP + H+ + H2O → DITP + Ammonium | cytosol | - | none (spontaneous) | -
Nucleoside triphosphate pyrophosphorylase (ditp) | DITP + H2O → DIMP + H+ + Diphosphate | cytosol | 3.6.1.66 | UCI88_RS01505 or WP_044504085.1 | -
5'-nucleotidase (dIMP) | DIMP + H2O → Deoxyinosine + Phosphate | cytosol | - | surE | -
Nucleoside triphosphate pyrophosphorylase (datp) | DATP + H2O → DAMP + H+ + Diphosphate | cytosol | 3.6.1.19 | WP_044504085.1 | -
5'-nucleotidase (dAMP) | DAMP + H2O → Deoxyadenosine + Phosphate | cytosol | 3.1.3.89 | surE | -
Ribonucleoside triphosphate reductase  GTP | GTP + Reduced thioredoxin → DGTP + H2O + Oxidized thioredoxin | cytosol | 1.17.4.2 | nrdD | -
Nucleoside triphosphate pyrophosphorylase (dgtp) | DGTP + H2O → DGMP + H+ + Diphosphate | cytosol | 3.6.1.19 | WP_044504085.1 | -
5'-nucleotidase (dGMP) | DGMP + H2O → Deoxyguanosine + Phosphate | cytosol | 3.1.3.89 | surE | -